Organism: Saccharomyces cerevisiae
Category: Metabolite Pathway / Metabolic

## Summary
The biosynthesis of cardiolipin (CL) begins in the endoplasmic reticulum. Glycerone phosphate interacts with an NADPH resulting in the release of NADP and glycerol 3-phosphate. Glycerol 3-phosphate reacts with glycerol-3-phosphate O-acyltransferase resulting in the release of 1-acyl-sn-glycerol 3-phosphate (lysophosphatidic acid or LysoPA). The resulting compound reacts with an acyl-CoA via lysophosphatidate acyltransferase, resulting in the release of a phosphatidic acid (PA or 1,2-diacyl-sn-glycerol 3-phosphate). Phosphatidic acid is transported to the mitochondrial outer membrane. Once in, it gets transported into the mitochondrial inner membrane. The phosphatidic acid reacts with cytidine triphosphate through a phosphatidate cytidyltransferase resulting in the release of a CDP-diacylglycerol (CDP-DG). The resulting compound reacts with a glycerol 3-phosphate through a CDP-diacylglycerol-glycerol-3-phosphate 3-phosphatidyltransferase resulting in the release of cytidine monophosphate and phosphatidylglycerophosphate (PGP). PGP reacts with phosphatidylglycerophosphatase GEP4 resulting in the release of phosphatidylglycerol (PG). PG reacts with a CDP-DG through a cardiolipin synthase resulting in the release of CL and cytidine monophosphate. Cardiolipin remodelling begins with the removal of an acyl chain to form 1-monolysocardiolipin (1-MLCL) via the lipase Cld1p. This is followed by the enzyme Taz1p transferring an acyl chain from a phospholipid (e.g. phosphatidylcholine) to reform cardiolipin.

## Proteins
Glycerol-3-phosphate O-acyltransferase 2 (GPT2, P36148); Glycerol-3-phosphate O-acyltransferase 1 (SCT1, P32784); acyl-CoA:lyso-phospholipid acyltransferase (ALE1, Q08548); Probable 1-acyl-sn-glycerol-3-phosphate acyltransferase (SLC1, P33333); Lipase 4 (TGL4, P36165); Lysophosphatidic acid:oleoyl-CoA acyltransferase 1 (LOA1, Q06508); Lipase 5 (TGL5, Q12043); CDP-diacylglycerol--glycerol-3-phosphate 3-phosphatidyltransferase (PGS1, P25578); Phosphatidate cytidylyltransferase, mitochondrial (TAM41, P53230); Phosphatidylglycerophosphatase GEP4, mitochondrial (GEP4, P38812); Protein UPS1, mitochondrial (UPS1, Q05776); Mitochondrial distribution and morphology protein 34 (MDM34, P53083); Phosphatidate cytidylyltransferase (CDS1, P38221); Mitochondrial distribution and morphology protein 35 (MDM35, O60200); Maintenance of mitochondrial morphology protein 1 (MMM1, P41800); Mitochondrial distribution and morphology protein 10 (MDM10, P18409); Mitochondrial distribution and morphology protein 12 (MDM12, Q92328); Cardiolipin synthase (CMP-forming) (CRD1, Q07560); lipase Cldp1 (CENPK1137D_3078, N1P9W4); transacylase Taz1p (CENPK1137D_1833, N1NWI7)

## Metabolites
(2E)-Hexadecenoyl-CoA; 1-MLCL(0:0/16:0/16:0/16:0); 1-palmitoylglycerol 3-phosphate; 2-MLCL(16:0/16:0/16:0/0:0); CDP-DG(14:1(11Z)/18:1(9Z)); CDP-DG(18:1(11Z)/22:0); CL(14:1(11Z)/18:1(9Z)/18:1(11Z)/22:0); Coenzyme A; Cytidine monophosphate; Cytidine triphosphate; Glycerol 3-phosphate; Glycerone phosphate; Hydrogen Ion; NADP; NADPH; PA(14:1(11Z)/18:1(9Z)); PG(14:1(11Z)/18:1(9Z)); PGP(14:1(11Z)/18:1(9Z)); Palmityl-CoA; Phosphate; Pyrophosphate; Water

## Reactions and transport
1. Hydrogen Ion + Glycerone phosphate + NADPH => NADP + Glycerol 3-phosphate
2. (2E)-Hexadecenoyl-CoA + Glycerol 3-phosphate => Coenzyme A + 1-palmitoylglycerol 3-phosphate; enzyme: Glycerol-3-phosphate O-acyltransferase (GPT2, SCT1)
3. Palmityl-CoA + 1-palmitoylglycerol 3-phosphate => Coenzyme A + PA(14:1(11Z)/18:1(9Z)); enzyme: oleoyl-CoA: lysophosphatidate acyltransferase (LOA1, ALE1, TGL4, SLC1, TGL5)
4. Transport: PA(14:1(11Z)/18:1(9Z)) [Endoplasmic Reticulum] => PA(14:1(11Z)/18:1(9Z)) [Mitochondrial Outer Membrane]; transporter: ERMES COMPLEX (MMM1, MDM12, MDM10, MDM34)
5. Transport: PA(14:1(11Z)/18:1(9Z)) [Mitochondrial Outer Membrane] => PA(14:1(11Z)/18:1(9Z)) [Inner Membrane]; transporter: Ups1/Mdm35p heterodimer (UPS1, MDM35)
6. Cytidine triphosphate + Hydrogen Ion + PA(14:1(11Z)/18:1(9Z)) => Pyrophosphate + CDP-DG(14:1(11Z)/18:1(9Z)); enzyme: Phosphatidate cytidylyltransferase (CDS1, TAM41); EC 2.7.7.41
7. CDP-DG(14:1(11Z)/18:1(9Z)) + Glycerol 3-phosphate => Cytidine monophosphate + Hydrogen Ion + PGP(14:1(11Z)/18:1(9Z)); enzyme: CDP-diacylglycerol--glycerol-3-phosphate 3-phosphatidyltransferase (PGS1); EC 2.7.8.5
8. Water + PGP(14:1(11Z)/18:1(9Z)) => PG(14:1(11Z)/18:1(9Z)) + Phosphate; enzyme: Phosphatidylglycerophosphatase GEP4, mitochondrial (GEP4); EC 3.1.3.27
9. CDP-DG(18:1(11Z)/22:0) + PG(14:1(11Z)/18:1(9Z)) => Cytidine monophosphate + Hydrogen Ion + CL(14:1(11Z)/18:1(9Z)/18:1(11Z)/22:0); enzyme: Cardiolipin synthase (CMP-forming) (CRD1); EC 2.7.8.41
10. CL(14:1(11Z)/18:1(9Z)/18:1(11Z)/22:0) => CL(14:1(11Z)/18:1(9Z)/18:1(11Z)/22:0) (the change is not specified)
11. CL(14:1(11Z)/18:1(9Z)/18:1(11Z)/22:0) => 1-MLCL(0:0/16:0/16:0/16:0); enzyme: lipase Cldp1 (CENPK1137D_3078)
12. 1-MLCL(0:0/16:0/16:0/16:0) => 2-MLCL(16:0/16:0/16:0/0:0)
13. 2-MLCL(16:0/16:0/16:0/0:0) => 2-MLCL(16:0/16:0/16:0/0:0) (the change is not specified)
14. 2-MLCL(16:0/16:0/16:0/0:0) => CL(14:1(11Z)/18:1(9Z)/18:1(11Z)/22:0); enzyme: transacylase Taz1p (CENPK1137D_1833)

## References
PMID 8196651, PMID 7961476, PMID 15210723, PMID 7476212, PMID 8789261, PMID 9169874, PMID 11544256, PMID 8196765, PMID 24374639, PMID 7608137, PMID 1332308, PMID 8972579, PMID 8203164

Pathway: Cardiolipin Biosynthesis CL(14:1(11Z)/18:1(9Z)/18:1(11Z)/22:0) (SMP0009447, PW010305)